# Cysteine and methionine metabolism - Ligilactobacillus salivarius JCM1046
KEGG pathway lsj00270
Organism: Ligilactobacillus salivarius JCM1046 (Prokaryotes > Bacteria > Bacilli > Ligilactobacillus)
Genes are placed on KEGG's reference pathway by orthology. The organism may not use every step.
Class: Metabolism > Amino acid metabolism

Cysteine and methionine are sulfur-containing amino acids. Cysteine is synthesized from serine through different pathways in different organism groups. In bacteria and plants, cysteine is converted from serine (via acetylserine) by transfer of hydrogen sulfide. In animals, methionine-derived homocysteine is used as sulfur source and its condensation product with serine (cystathionine) is converted to cysteine. Cysteine is metabolized to pyruvate in multiple routes. Methionine is an essential amino acid, which animals cannot synthesize. In bacteria and plants, methionine is synthesized from aspartate. S-Adenosylmethionine (SAM), synthesized from methionine and ATP, is a methyl group donor in many important transfer reactions including DNA methylation for regulation of gene expression. SAM may also be used to regenerate methionine in the methionine salvage pathway.

## Cysteine biosynthesis, serine => cysteine (module M00021, complete in this genome)
Step 1: L-Serine <=> O-Acetyl-L-serine. L-Serine + Acetyl-CoA <=> O-Acetyl-L-serine + CoA (R00586, EC 2.3.1.30). Catalysed by serine O-acetyltransferase: metA (LSJ_1752).
Step 2: O-Acetyl-L-serine + Hydrogen sulfide => L-Cysteine. O-Acetyl-L-serine + Hydrogen sulfide <=> L-Cysteine + Acetate (R00897, EC 2.5.1.47). Catalysed by cysteine synthase: cysK (LSJ_0030), cysK (LSJ_1753).

## Methionine biosynthesis, aspartate => homoserine => methionine (module M00017, partly present)
Step 1: L-Aspartate => 4-Phospho-L-aspartate. ATP + L-Aspartate <=> ADP + 4-Phospho-L-aspartate (R00480, EC 2.7.2.4). Catalysed by aspartate kinase: lysC (LSJ_1046c).
Step 2: 4-Phospho-L-aspartate => L-Aspartate 4-semialdehyde. L-Aspartate 4-semialdehyde + Orthophosphate + NADP+ <=> 4-Phospho-L-aspartate + NADPH + H+ (R02291, EC 1.2.1.11). Catalysed by aspartate-semialdehyde dehydrogenase: asd (LSJ_0291c).
Step 3: L-Aspartate 4-semialdehyde <=> L-Homoserine. L-Homoserine + NAD+ <=> L-Aspartate 4-semialdehyde + NADH + H+ (R01773, EC 1.1.1.3). Catalysed by homoserine dehydrogenase: thrA (LSJ_1566c). Alternatively: L-Homoserine + NADP+ <=> L-Aspartate 4-semialdehyde + NADPH + H+ (R01775, EC 1.1.1.3). Catalysed by homoserine dehydrogenase: thrA.
Step 4: L-Homoserine <=> O-Succinyl-L-homoserine. Succinyl-CoA + L-Homoserine <=> CoA + O-Succinyl-L-homoserine (R01777, EC 2.3.1.46). Catalysed by homoserine O-succinyltransferase/O-acetyltransferase: LSJ_1761c.
Step 5: O-Succinyl-L-homoserine => L-Cystathionine. Reaction R03260. No gene is listed for this step.
Step 6: From the product of step 3: L-Homoserine => O-Phospho-L-homoserine. ATP + L-Homoserine <=> ADP + O-Phospho-L-homoserine (R01771, EC 2.7.1.39). Catalysed by homoserine kinase: thrB (LSJ_1565c).
Step 7: O-Phospho-L-homoserine => L-Cystathionine. Reaction R13363. No gene is listed for this step.
Step 8: L-Cystathionine => L-Homocysteine. L-Cystathionine + H2O <=> L-Homocysteine + Ammonia + Pyruvate (R01286, EC 4.4.1.13). Catalysed by cysteine-S-conjugate beta-lyase: metC (LSJ_0031); cysteine-S-conjugate beta-lyase: LSJ_1545c.
Step 9: L-Homocysteine => L-Methionine. Reaction R00946 or R04405. No gene is listed for this step.

## Cysteine biosynthesis, methionine => cysteine (module M00609, partly present)
Step 1: L-Methionine => S-Adenosyl-L-methionine. Orthophosphate + Diphosphate + S-Adenosyl-L-methionine <=> ATP + L-Methionine + H2O (R00177, EC 2.5.1.6). Catalysed by S-adenosylmethionine synthetase: metK (LSJ_0465).
Step 2: S-Adenosyl-L-methionine => S-Adenosyl-L-homocysteine. Reaction R10404. No gene is listed for this step.
Step 3: S-Adenosyl-L-homocysteine => S-Ribosyl-L-homocysteine. S-Adenosyl-L-homocysteine + H2O <=> S-Ribosyl-L-homocysteine + Adenine (R00194, EC 3.2.2.9). Catalysed by adenosylhomocysteine nucleosidase: pfs (LSJ_0879).
Step 4: S-Ribosyl-L-homocysteine => L-Homocysteine. S-Ribosyl-L-homocysteine <=> (S)-4,5-Dihydroxypentane-2,3-dione + L-Homocysteine (R01291, EC 4.4.1.21). Catalysed by S-ribosylhomocysteine lyase: luxS (LSJ_1167c).
Step 5: L-Homocysteine => L-Cystathionine. Reaction R10305. No gene is listed for this step.
Step 6: L-Cystathionine <=> L-Cysteine. Reaction R01001. No gene is listed for this step.

## Further reactions
* 5'-Methylthioadenosine => 5-Methylthio-D-ribose. 5'-Methylthioadenosine + H2O <=> Adenine + 5-Methylthio-D-ribose (R01401, EC 3.2.2.9). Catalysed by adenosylhomocysteine nucleosidase: pfs.
* 4-Methylthio-2-oxobutanoic acid <=> L-Methionine. L-Glutamine + 4-Methylthio-2-oxobutanoic acid <=> 2-Oxoglutaramate + L-Methionine (R12507, EC 2.6.1.117). Catalysed by L-glutamine---4-(methylsulfanyl)-2-oxobutanoate aminotransferase: LSJ_2181c.
* Methanethiol => L-Methionine. O-Acetyl-L-homoserine + Methanethiol <=> L-Methionine + Acetate (R00651, EC 2.5.1.49). Catalysed by O-acetylhomoserine (thiol)-lyase: LSJ_1760c.
* L-Homocysteine => L-Methionine. S-Methyl-L-methionine + L-Homocysteine <=> 2 L-Methionine (R11063, EC 2.1.1.10). Catalysed by homocysteine S-methyltransferase: LSJ_1735c.
* L-Homoserine => O-Acetyl-L-homoserine. Acetyl-CoA + L-Homoserine <=> CoA + O-Acetyl-L-homoserine (R01776, EC 2.3.1.31). Catalysed by homoserine O-succinyltransferase/O-acetyltransferase: LSJ_1761c.
* O-Acetyl-L-homoserine => L-Homocysteine. O-Acetyl-L-homoserine + Hydrogen sulfide <=> L-Homocysteine + Acetate (R01287, EC 2.5.1.49). Catalysed by O-acetylhomoserine (thiol)-lyase: LSJ_1760c.
* O-Acetyl-L-homoserine => L-Homocysteine. O-Acetyl-L-homoserine + Thiosulfate + Thioredoxin + H+ <=> L-Homocysteine + Sulfite + Thioredoxin disulfide + Acetate (R02026). Catalysed by O-acetylhomoserine (thiol)-lyase: LSJ_1760c.
* 2-Oxobutanoate <=> (S)-2-Aminobutanoate. (S)-2-Aminobutanoate + 2-Oxoglutarate <=> 2-Oxobutanoate + L-Glutamate (R10991, EC 2.6.1.42). Catalysed by branched-chain amino acid aminotransferase: ilvE (LSJ_0097c).
* (S)-2-Aminobutanoate => gamma-L-Glutamyl-L-2-aminobutyrate. ATP + L-Glutamate + (S)-2-Aminobutanoate <=> ADP + Orthophosphate + gamma-L-Glutamyl-L-2-aminobutyrate (R10993, EC 6.3.2.2). Catalysed by glutamate---cysteine ligase: gshA (LSJ_0089c).
* L-Cysteine <=> Pyruvate. L-Cysteine + H2O <=> Hydrogen sulfide + Pyruvate + Ammonia (R00782, EC 4.4.1.13). Catalysed by cysteine-S-conjugate beta-lyase: metC; cysteine-S-conjugate beta-lyase: LSJ_1545c.
* Mercaptopyruvate => 3-Mercaptolactate. 3-Mercaptolactate + NAD+ <=> Mercaptopyruvate + NADH + H+ (R03104, EC 1.1.1.27). Catalysed by L-lactate dehydrogenase: LSJ_0700, ldh (LSJ_1423).
* L-Cystine => Thiocysteine. L-Cystine + H2O <=> Pyruvate + Ammonia + Thiocysteine (R02408, EC 4.4.1.13). Catalysed by cysteine-S-conjugate beta-lyase: metC; cysteine-S-conjugate beta-lyase: LSJ_1545c.
* L-Serine => Dehydroalanine. L-Serine <=> Dehydroalanine + H2O (R00590, EC 4.3.1.17). Catalysed by L-serine dehydratase: LSJ_2185c, LSJ_2186c.
* O-Phospho-L-serine <=> 3-Phosphonooxypyruvate. O-Phospho-L-serine + 2-Oxoglutarate <=> 3-Phosphonooxypyruvate + L-Glutamate (R04173, EC 2.6.1.52). Catalysed by phosphoserine aminotransferase: serC (LSJ_0130).
* 3-Phosphonooxypyruvate <=> 3-Phospho-D-glycerate. 3-Phospho-D-glycerate + NAD+ <=> 3-Phosphonooxypyruvate + NADH + H+ (R01513, EC 1.1.1.95). Catalysed by D-3-phosphoglycerate dehydrogenase / 2-oxoglutarate reductase: serA (LSJ_0131).
* O-Phospho-L-serine => L-Cysteine. O-Phospho-L-serine + Hydrogen sulfide <=> L-Cysteine + Orthophosphate (R07274, EC 2.5.1.47). Catalysed by cysteine synthase: cysK.
* L-Methionine S-oxide => L-Methionine. L-Methionine + Thioredoxin disulfide + H2O <=> L-Methionine S-oxide + Thioredoxin (R02025, EC 1.8.4.14). Catalysed by L-methionine (R)-S-oxide reductase: LSJ_1064.

## Compounds on the reference map, across all species
S-Adenosyl-L-methionine; S-Adenosyl-L-homocysteine; Pyruvate; L-Alanine; L-Aspartate; Glutathione; Sulfate; L-Serine; L-Methionine; Sulfite; L-Cysteine; 2-Oxobutanoate; L-Homocysteine; 5'-Methylthioadenosine; 3-Phospho-D-glycerate; L-Homoserine; Hydrogen sulfide; Methanethiol; L-Aspartate 4-semialdehyde; L-Cystine; L-Cysteate; 3-Sulfino-L-alanine; D-Cysteine; Mercaptopyruvate; O-Acetyl-L-serine; O-Phospho-L-serine; O-Acetyl-L-homoserine; O-Phospho-L-homoserine; O-Succinyl-L-homoserine; S-Adenosylmethioninamine; 4-Methylthio-2-oxobutanoic acid; 1-Aminocyclopropane-1-carboxylate; L-Homocystine; Thiocysteine; Dehydroalanine; L-Cystathionine; (S)-2-Aminobutanoate; L-Methionine S-oxide; 4-Phospho-L-aspartate; 5-Methylthio-D-ribose; N-Formylmethionine; 3-Phosphonooxypyruvate; S-Inosyl-L-homocysteine; S-Ribosyl-L-homocysteine; S-Methyl-5-thio-D-ribose 1-phosphate; S-Methyl-5-thio-D-ribulose 1-phosphate; Nicotianamine; Aminoacyl-L-methionine; S-Glutathionyl-L-cysteine; 3-Sulfinylpyruvate; 3-Sulfopyruvate; 3-Mercaptolactate; S-Sulfo-L-cysteine; Ethylene; 3-(Methylthio)propanoate; Sulfur dioxide; 1-Deoxy-D-xylulose 5-phosphate; HSO3-; (S)-3-Sulfolactate; (2R)-3-Sulfolactate; 1,2-Dihydroxy-5-(methylthio)pent-1-en-3-one; 2,3-Diketo-5-methylthiopentyl-1-phosphate; 2-Hydroxy-3-keto-5-methylthiopentenyl-1-phosphate; N-Acyl-L-homoserine lactone; 5'-S-Methyl-5'-thioinosine; gamma-L-Glutamyl-L-2-aminobutyrate; Ophthalmate; S-Methyl-1-thio-D-xylulose 5-phosphate

## Modules complete in this genome
* Cysteine biosynthesis, serine => cysteine (M00021)

## Related pathways
* Glycolysis / Gluconeogenesis; Alanine, aspartate and glutamate metabolism; Glycine, serine and threonine metabolism; Valine, leucine and isoleucine biosynthesis; Taurine and hypotaurine metabolism; Glutathione metabolism; Pyruvate metabolism; Propanoate metabolism; Pantothenate and CoA biosynthesis; Terpenoid backbone biosynthesis; Sulfur metabolism
